A KEGG organism pathway
Organism: Glaesserella parasuis SH03 (Prokaryotes > Bacteria > other Gammaproteobacteria > Glaesserella)
Derived from the reference map by orthology, which does not show that the pathway is active here.

Interactions and regulation (reference wiring, genes placed by orthology):
Key: -> activation, -| inhibition, => induced expression, =| repressed expression, --- binding, -+- dissociation, ..> indirect effect, -/- lost interaction, ... state change.
JL26_05805 [iscS] -> JL26_06655 [tusA]/JL26_04370 [tusA]
JL26_06655 [tusA]/JL26_04370 [tusA] -> JL26_09050 [tusD]
JL26_09050 [tusD] -> JL26_09055 [tusC]; JL26_10985 [tusE]
JL26_10985 [tusE] -> mnmA (binding/association)
JL26_03670 [moaD] --- JL26_03590 [moeB]
JL26_03670 [moaD] -> moaE
JL26_05805 [iscS] -> JL26_03590 [moeB]
JL26_09060 [tusB] -> JL26_09055 [tusC]
JL26_05805 [iscS] -> JL26_04960 [thiI]

Genes:
JL26_05805: cysteine desulfurase [K04487; EC 2.8.1.7]
JL26_06655: sulfurtransferase [K04085; EC 2.8.1.-]
JL26_04370: SirA protein/redox protein, regulator of disulfide bond formation [K04085; EC 2.8.1.-]
JL26_09060: hypothetical protein [K07237]
JL26_09055: hypothetical protein [K07236]
JL26_09050: sulfur transfer complex subunit TusD [K07235; EC 2.8.1.-]
JL26_10985: sulfur transfer protein TusE [K11179; EC 2.8.1.-]
mnmA (JL26_05530): tRNA 2-thiouridylase [K00566; EC 2.8.1.13]
moaE (JL26_03665): molybdopterin guanine dinucleotide biosynthesis protein MoaE [K03635; EC 2.8.1.12]
moaA (JL26_03680): molybdenum cofactor biosynthesis protein A [K03639; EC 4.1.99.22]
JL26_03670: molybdopterin synthase [K03636]
JL26_03590: molybdopterin-synthase adenylyltransferase [K21029; EC 2.7.7.80]
moaC (JL26_03675): molybdenum cofactor biosynthesis protein MoaC [K03637; EC 4.6.1.17]
mogA (JL26_10855): molybdenum cofactor biosynthesis protein MogA [K03831; EC 2.7.7.75]
JL26_04960: tRNA s(4)U8 sulfurtransferase [K03151; EC 2.8.1.4]

The pathway described above: Sulfur relay system - Glaesserella parasuis SH03
KEGG pathway hpas04122
Class: Genetic Information Processing > Folding, sorting and degradation

Ubiquitin and ubiquitin-like proteins (Ubls) are signalling messengers that control many cellular functions, such as cell proliferation, apoptosis, and DNA repair. It is suggested that Ub-protein modification evolved from prokaryotic sulfurtransfer systems. Molybdenum cofactor (Moco) and thiamin are sulfur-containing cofactors whose biosynthesis includes a key sulfur transfer step that uses unique sulfur carrier proteins, MoaD and ThiS. Ubiquitin, MoaD, and ThiS are all structurally related proteins whose C-termini are activated through adenylation by homologous E1-like enzymes. s2T biosynthesis may share similar chemistry with Moco and thiamin synthesis. In Saccharomyces cerevisiae, Urm1 and Uba4 function as part of a ubl protein conjugation system, though they have sequence homology to bacterial sulfur-transfer enzymes and the ability to function in sulfur transfer.
